One subsystem of Limosilactobacillus_mucosae_MAG_01_testmultiplegenomes (TheMEMOLab/SalmonMicrobialGenomeAtlas_SMGA), a genome-scale metabolic model of Limosilactobacillus mucosae: 38 reactions and 16 genes.

1. adenine deaminase, EC 3.5.4.2
   Adenine + H2O + H+ -> Hypoxanthine + Ammonium  (cytosol)
   Genes: Limosilactobacillus_mucosae_MAG_01__testmultiplegenomes.RAST.CDS.347

2. Adenylate Kinase, EC 2.7.4.3
   AMP + ATP <-> 2 ADP  (cytosol)

3. ADPribose Diphosphatase, EC 3.6.1.13
   ADPribose + H2O -> AMP + 2 H+ + alpha-D-Ribose 5-phosphate  (cytosol)
   Genes: Limosilactobacillus_mucosae_MAG_01__testmultiplegenomes.RAST.CDS.639

4. 3, 5-Bisphosphate Nucleotidase, EC 3.1.3.7, 3.1.3.97
   H2O + adenosine 3,5-bismonophosphate(4-) -> AMP + phosphate  (cytosol)

5. ATPcytidine 5-Phosphotransferase, EC 2.7.1.213, 2.7.1.48
   ATP + Cytidine -> ADP + CMP + H+  (cytosol)
   Genes: Limosilactobacillus_mucosae_MAG_01__testmultiplegenomes.RAST.CDS.13

6. cytidine kinase (GTP), EC 2.7.1.213, 2.7.1.48
   Cytidine + GTP -> CMP + GDP + H+  (cytosol)
   Genes: Limosilactobacillus_mucosae_MAG_01__testmultiplegenomes.RAST.CDS.13

7. ITPcytidine 5-phosphotransferase
   Cytidine + ITP(3-) -> CMP + H+ + IDP(3-)  (cytosol)
   Genes: Limosilactobacillus_mucosae_MAG_01__testmultiplegenomes.RAST.CDS.13

8. Cytidylate Kinase (CMP), EC 2.7.4.14, 2.7.4.25
   ATP + CMP <-> ADP + CDP  (cytosol)

9. Nucleoside-Diphosphate Kinase (ATP:CDP), EC 2.7.4.6
   ATP + CDP <-> ADP + CTP  (cytosol)

10. ribonucleoside-triphosphate reductase (CTP), EC 1.17.4.2
   CTP + Reduced thioredoxin -> dCTP + H2O + Oxidized thioredoxin  (cytosol)
   Genes: Limosilactobacillus_mucosae_MAG_01__testmultiplegenomes.RAST.CDS.361

11. Deoxyuridine Kinase (ATP:Deoxyuridine), EC 2.7.1.145, 2.7.1.21
   ATP + Deoxyuridine -> ADP + dUMP + H+  (cytosol)
   Genes: Limosilactobacillus_mucosae_MAG_01__testmultiplegenomes.RAST.CDS.376

12. Nucleoside-Diphosphate Kinase (ATP:GDP), EC 2.7.4.6
   ATP + GDP <-> ADP + GTP  (cytosol)

13. Nucleoside-Diphosphate Kinase (ATP:UDP), EC 2.7.4.6
   ATP + UDP <-> ADP + UTP  (cytosol)

14. UTPcytidine 5-phosphotransferase
   Cytidine + UTP -> CMP + H+ + UDP  (cytosol)
   Genes: Limosilactobacillus_mucosae_MAG_01__testmultiplegenomes.RAST.CDS.13

15. ribonucleoside-triphosphate reductase (UTP), EC 1.17.4.2
   Reduced thioredoxin + UTP -> dUTP + H2O + Oxidized thioredoxin  (cytosol)
   Genes: Limosilactobacillus_mucosae_MAG_01__testmultiplegenomes.RAST.CDS.361

16. nucleoside-triphosphatase (GTP), EC 3.6.1.15, 3.6.1.5, 3.6.5.1
   GTP + H2O -> GDP + H+ + phosphate  (cytosol)
   Genes: Limosilactobacillus_mucosae_MAG_01__testmultiplegenomes.RAST.CDS.514

17. Nucleoside Triphosphate Pyrophosphorylase (dITP), EC 3.6.1.-, 3.6.1.66
   dITP(4-) + H2O -> 2-deoxyinosine 5-phosphate(2-) + H+ + Diphosphate  (cytosol)
   Genes: Limosilactobacillus_mucosae_MAG_01__testmultiplegenomes.RAST.CDS.113

18. 5-Nucleotidase (DIMP)
   2-deoxyinosine 5-phosphate(2-) + H2O -> Deoxyinosine + phosphate  (cytosol)
   Genes: Limosilactobacillus_mucosae_MAG_01__testmultiplegenomes.RAST.CDS.156

19. Nucleoside Triphosphate Pyrophosphorylase (XTP), EC 3.6.1.-, 3.6.1.66
   H2O + XTP -> H+ + Diphosphate + Xanthosine 5-phosphate  (cytosol)
   Genes: Limosilactobacillus_mucosae_MAG_01__testmultiplegenomes.RAST.CDS.113

20. 5-Nucleotidase (XMP), EC 3.1.3.5
   H2O + Xanthosine 5-phosphate -> phosphate + xanthosine  (cytosol)
   Genes: Limosilactobacillus_mucosae_MAG_01__testmultiplegenomes.RAST.CDS.501 or Limosilactobacillus_mucosae_MAG_01__testmultiplegenomes.RAST.CDS.201

21. Nucleoside Triphosphate Pyrophosphorylase (ITP), EC 3.6.1.-, 3.6.1.8, 3.6.1.9
   H2O + ITP(3-) -> H+ + IMP + Diphosphate  (cytosol)
   Genes: Limosilactobacillus_mucosae_MAG_01__testmultiplegenomes.RAST.CDS.113

22. IMP Dehydrogenase, EC 1.1.1.205
   H2O + IMP + NAD+ -> H+ + NADH + Xanthosine 5-phosphate  (cytosol)
   Genes: Limosilactobacillus_mucosae_MAG_01__testmultiplegenomes.RAST.CDS.115

23. Ribonucleoside-Diphosphate Reductase (GDP), EC 1.17.4.1
   GDP + Reduced thioredoxin -> dGDP + H2O + Oxidized thioredoxin  (cytosol)
   Genes: Limosilactobacillus_mucosae_MAG_01__testmultiplegenomes.RAST.CDS.110

24. Deoxyguanylate Kinase (dGMP:ATP), EC 2.7.4.12, 2.7.4.13, 2.7.4.8
   ATP + dGMP <-> ADP + dGDP  (cytosol)
   Genes: Limosilactobacillus_mucosae_MAG_01__testmultiplegenomes.RAST.CDS.126

25. ribonucleoside-triphosphate reductase (ATP), EC 1.17.4.2
   ATP + Reduced thioredoxin -> dATP + H2O + Oxidized thioredoxin  (cytosol)
   Genes: Limosilactobacillus_mucosae_MAG_01__testmultiplegenomes.RAST.CDS.361

26. guanylate kinase (GMPdATP), EC 2.7.4.8
   dATP + GMP <-> dADP + GDP  (cytosol)
   Genes: Limosilactobacillus_mucosae_MAG_01__testmultiplegenomes.RAST.CDS.126

27. ribonucleoside-triphosphate reductase (GTP), EC 1.17.4.2
   GTP + Reduced thioredoxin -> dGTP + H2O + Oxidized thioredoxin  (cytosol)
   Genes: Limosilactobacillus_mucosae_MAG_01__testmultiplegenomes.RAST.CDS.361

28. Thymidine Kinase (ATP:Thymidine), EC 2.7.1.145, 2.7.1.21
   ATP + Thymidine -> ADP + dTMP + H+  (cytosol)
   Genes: Limosilactobacillus_mucosae_MAG_01__testmultiplegenomes.RAST.CDS.376

29. DTMP Kinase, EC 2.7.4.12, 2.7.4.13, 2.7.4.9
   ATP + dTMP -> ADP + dTDP  (cytosol)

30. Nucleoside-Diphosphate Kinase (ATP:dTDP), EC 2.7.4.6
   ATP + dTDP <-> ADP + dTTP  (cytosol)

31. UMP Kinase, EC 2.7.4.14, 2.7.4.22, 2.7.4.4
   ATP + UMP <-> ADP + UDP  (cytosol)
   Genes: Limosilactobacillus_mucosae_MAG_01__testmultiplegenomes.RAST.CDS.409

32. Deoxyadenosine Kinase, EC 2.7.1.145, 2.7.1.74, 2.7.1.76
   ATP + 2-deoxyadenosine -> ADP + dAMP(2-) + H+  (cytosol)
   Genes: (Limosilactobacillus_mucosae_MAG_01__testmultiplegenomes.RAST.CDS.269 or Limosilactobacillus_mucosae_MAG_01__testmultiplegenomes.RAST.CDS.443) and (Limosilactobacillus_mucosae_MAG_01__testmultiplegenomes.RAST.CDS.443 or Limosilactobacillus_mucosae_MAG_01__testmultiplegenomes.RAST.CDS.269)

33. 5-Nucleotidase (dAMP), EC 3.1.3.5, 3.1.3.89
   dAMP(2-) + H2O -> 2-deoxyadenosine + phosphate  (cytosol)
   Genes: Limosilactobacillus_mucosae_MAG_01__testmultiplegenomes.RAST.CDS.201 or Limosilactobacillus_mucosae_MAG_01__testmultiplegenomes.RAST.CDS.501

34. Guanylate Kinase (GMP:ATP), EC 2.7.4.8
   ATP + GMP <-> ADP + GDP  (cytosol)
   Genes: Limosilactobacillus_mucosae_MAG_01__testmultiplegenomes.RAST.CDS.126

35. guanosine kinase, EC 2.7.1.73
   ATP + Guanosine -> ADP + GMP + H+  (cytosol)

36. 5-Nucleotidase (GMP), EC 3.1.3.5
   GMP + H2O -> Guanosine + phosphate  (cytosol)
   Genes: Limosilactobacillus_mucosae_MAG_01__testmultiplegenomes.RAST.CDS.501 or Limosilactobacillus_mucosae_MAG_01__testmultiplegenomes.RAST.CDS.201

37. 5-Nucleotidase (dGMP), EC 3.1.3.5, 3.1.3.89
   dGMP + H2O -> Deoxyguanosine + phosphate  (cytosol)
   Genes: (Limosilactobacillus_mucosae_MAG_01__testmultiplegenomes.RAST.CDS.201 or Limosilactobacillus_mucosae_MAG_01__testmultiplegenomes.RAST.CDS.501) or Limosilactobacillus_mucosae_MAG_01__testmultiplegenomes.RAST.CDS.156

38. ATP:Deoxyguanosine 5-Phosphotransferase
   ATP + Deoxyguanosine -> ADP + dGMP + H+  (cytosol)
   Genes: (Limosilactobacillus_mucosae_MAG_01__testmultiplegenomes.RAST.CDS.443 or Limosilactobacillus_mucosae_MAG_01__testmultiplegenomes.RAST.CDS.269) and (Limosilactobacillus_mucosae_MAG_01__testmultiplegenomes.RAST.CDS.443 or Limosilactobacillus_mucosae_MAG_01__testmultiplegenomes.RAST.CDS.269)

Subsystem: Nucleotide interconversion